Achromobacter xylosoxidans GCA_001298935.1 (cristalzucsd/Achromobacter_xylosoxidans): Murein Recycling
Organism: Achromobacter xylosoxidans
32 reactions and 25 genes.
The model file names no subsystems; reactions are grouped by the subsystem or pathway that their identifiers have in BiGG, VMH, KEGG or MetaCyc, so a group may be only a fragment of its pathway.

- H2O + Two disacharide linked murein units, pentapeptide crosslinked tetrapeptide (A2pm->D-ala) (middle of chain) -> Two linked disacharide pentapeptide and tetrapeptide murein units (uncrosslinked, middle of chain) in the periplasm. Murein D,D-endopeptidase (murein5px4p) (periplasm), encoded by G_CUI70367__46__1 or G_CUJ43626__46__1 or G_CUI34900__46__1 or G_CUJ53918__46__1. MetaNetX MNXR101436.
- H2O + Three disacharide linked murein units (tetrapeptide crosslinked tetrapeptide (A2pm->D-ala) & tetrapeptide corsslinked tetrapeptide (A2pm->D-ala)) (middle of chain) -> Three disacharide linked murein units (tetrapeptide crosslinked tetrapeptide (A2pm->D-ala), one uncrosslinked tetrapaptide) (middle of chain) in the periplasm. Murein D,D-endopeptidase (murein4px4px4p) (periplasm), encoded by G_CUI70367__46__1 or G_CUJ43626__46__1 or G_CUI34900__46__1 or G_CUJ53918__46__1. MetaNetX MNXR143211.
- Three disacharide linked murein units (tetrapeptide crosslinked tetrapeptide (A2pm->D-ala), one uncrosslinked tetrapaptide) (middle of chain) -> N-Acetyl-D-glucosamine(anhydrous)N-Acetylmuramyl-tetrapeptide + Two disacharide linked murein units, tetrapeptide corsslinked tetrapeptide (A2pm->D-ala) (middle of chain) in the periplasm. Murein lytic transglycosylase (murein4px4p4p) (periplasm), encoded by G_CUJ56430__46__1 or G_CUI75160__46__1 or G_CUI31190__46__1 or G_CUJ72932__46__1. MetaNetX MNXR143248.
- H+ [periplasm] + N-Acetyl-D-glucosamine(anhydrous)N-Acetylmuramyl-tetrapeptide [periplasm] -> H+ [cytoplasm] + N-Acetyl-D-glucosamine(anhydrous)N-Acetylmuramyl-tetrapeptide [cytoplasm]. GlcNAc-anhMurNAc tetrapeptide transport in via proton symport (periplasm), encoded by G_CUJ61276__46__1. MetaNetX MNXR95549.
- N-Acetyl-D-glucosamine(anhydrous)N-Acetylmuramyl-tetrapeptide + H2O -> N-Acetyl-D-glucosamine(anhydrous)N-Acetylmuramyl-tripeptide + D-Alanine in the cytoplasm. N-Acetyl-D-glucosamine(anhydrous)N-Acetylmuramyl-tetrapeptide L,D-carboxypeptidase, encoded by G_CUI72447__46__1. MetaNetX MNXR95547.
- N-Acetyl-D-glucosamine(anhydrous)N-Acetylmuramyl-tripeptide + H2O -> 1,6-anhydrous-N-Acetylmuramyl-tripeptide + N-Acetyl-D-glucosamine in the cytoplasm. N-Acetyl-D-glucosamine(anhydrous)N-Acetylmuramyl-tripeptide beta -1,4-N-acetylglucosaminidase, encoded by G_CUJ70510__46__1. MetaNetX MNXR95544.
- 1,6-anhydrous-N-Acetylmuramyl-tripeptide + H2O -> 1,6-anhydrous-N-Acetylmuramate + L-alanine-D-glutamate-meso-2,6-diaminoheptanedioate in the cytoplasm. Anhydrous-N-Acetylmuramyl-tripeptide amidase, encoded by G_CUI91700__46__1. MetaNetX MNXR95792.
- UDP-N-acetylmuramate + ATP + L-alanine-D-glutamate-meso-2,6-diaminoheptanedioate -> H+ + ADP + Phosphate + UDP-N-acetylmuramoyl-L-alanyl-D-gamma-glutamyl-meso-2,6-diaminopimelate in the cytoplasm. UDP-N-acetylmuramate:L-alanyl-gamma-D-glutamyl-meso-diaminopimelate ligase, encoded by G_CUJ58456__46__1. MetaNetX MNXR143440.
- H2O + L-alanine-D-glutamate-meso-2,6-diaminoheptanedioate -> Meso-2,6-Diaminoheptanedioate + L-alanine-D-glutamate in the cytoplasm. L-alanyl-gamma-D-glutamyl-meso-diaminopimelate hydrolase, encoded by G_CUI62528__46__1. MetaNetX MNXR101002.
- ATP + H2O + 1,6-anhydrous-N-Acetylmuramate -> H+ + N-acetylmuramate 6-phosphate + ADP in the cytoplasm. 1,6-anhydrous-N-Acetylmuramate kinase, encoded by G_CUJ57700__46__1. MetaNetX MNXR95840.
- N-Acetyl-D-glucosamine(anhydrous)N-Acetylmuramyl-tripeptide + H2O -> N-Acetyl-D-glucosamine(anhydrous)N-Acetylmuramic acid + L-alanine-D-glutamate-meso-2,6-diaminoheptanedioate in the cytoplasm. N-Acetyl-D-glucosamine(anhydrous)N-Acetylmuramyl-tripeptide amidase, encoded by G_CUI91700__46__1. MetaNetX MNXR95543.
- N-Acetyl-D-glucosamine(anhydrous)N-Acetylmuramic acid + H2O -> N-Acetyl-D-glucosamine + 1,6-anhydrous-N-Acetylmuramate in the cytoplasm. N-Acetyl-D-glucosamine(anhydrous)N-Acetylmuramyl beta -1,4-N-acetylglucosaminidase, encoded by G_CUJ70510__46__1. MetaNetX MNXR95550.
- N-Acetyl-D-glucosamine(anhydrous)N-Acetylmuramyl-tetrapeptide + H2O -> N-Acetyl-D-glucosamine + 1,6-anhydrous-N-Acetylmuramyl-tetrapeptide in the cytoplasm. N-Acetyl-D-glucosamine(anhydrous)N-Acetylmuramyl-tetrapeptide beta -1,4-N-acetylglucosaminidase, encoded by G_CUJ70510__46__1. MetaNetX MNXR95548.
- 1,6-anhydrous-N-Acetylmuramyl-tetrapeptide + H2O -> 1,6-anhydrous-N-Acetylmuramyl-tripeptide + D-Alanine in the cytoplasm. Anhydrous-N-Acetylmuramyl-tetrapeptide L,D-carboxypeptidase, encoded by G_CUI72447__46__1. MetaNetX MNXR95794.
- 1,6-anhydrous-N-Acetylmuramyl-tetrapeptide + H2O -> L-alanine-D-glutamate-meso-2,6-diaminoheptanedioate-D-alanine + 1,6-anhydrous-N-Acetylmuramate in the cytoplasm. Anhydrous-N-Acetylmuramyl-tetrapeptide amidase, encoded by G_CUI91700__46__1. MetaNetX MNXR95793.
- L-alanine-D-glutamate-meso-2,6-diaminoheptanedioate-D-alanine + H2O -> D-Alanine + L-alanine-D-glutamate-meso-2,6-diaminoheptanedioate in the cytoplasm. Tetrapeptide L,D-carboxypeptidase, encoded by G_CUI72447__46__1. MetaNetX MNXR95049.
- UDP-N-acetylmuramate + ATP + L-alanine-D-glutamate-meso-2,6-diaminoheptanedioate-D-alanine -> H+ + ADP + Phosphate + UDP-N-acetylmuramoyl-L-alanyl-D-gamma-glutamyl-meso-2,6-diaminopimelate-D-alanine in the cytoplasm. UDP-N-acetylmuramate:L-alanyl-gamma-D-glutamyl-meso-diaminopimelate-D-alanine ligase, encoded by G_CUJ58456__46__1. MetaNetX MNXR143441.
- UDP-N-acetylmuramoyl-L-alanyl-D-gamma-glutamyl-meso-2,6-diaminopimelate-D-alanine + H2O -> UDP-N-acetylmuramoyl-L-alanyl-D-gamma-glutamyl-meso-2,6-diaminopimelate + D-Alanine in the cytoplasm. UDP-N-acetylmuramoyl-L-alanyl-D-gamma-glutamyl-meso-2,6-diaminopimelate-D-alanine L,D-carboxypeptidase, encoded by G_CUI72447__46__1. MetaNetX MNXR105116.
- N-Acetyl-D-glucosamine(anhydrous)N-Acetylmuramyl-tetrapeptide + H2O -> L-alanine-D-glutamate-meso-2,6-diaminoheptanedioate-D-alanine + N-Acetyl-D-glucosamine(anhydrous)N-Acetylmuramic acid in the cytoplasm. N-Acetyl-D-glucosamine(anhydrous)N-Acetylmuramyl-tetrapeptide amidase, encoded by G_CUI91700__46__1. MetaNetX MNXR95546.
- H2O + N-Acetyl-D-glucosamine(anhydrous)N-Acetylmuramyl-tetrapeptide -> L-alanine-D-glutamate-meso-2,6-diaminoheptanedioate-D-alanine + N-Acetyl-D-glucosamine(anhydrous)N-Acetylmuramic acid in the periplasm. N-Acetyl-D-glucosamine(anhydrous)N-Acetylmuramyl-tetrapeptide amidase (periplasm), encoded by G_CUI48459__46__1 or G_CUI35947__46__1 or G_CUJ36197__46__1. MetaNetX MNXR95546.
- H2O + L-alanine-D-glutamate-meso-2,6-diaminoheptanedioate-D-alanine -> L-alanine-D-glutamate-meso-2,6-diaminoheptanedioate + D-Alanine in the periplasm. Tetrapeptide L,D-carboxypeptidase (periplasm), encoded by G_CUI34900__46__1. MetaNetX MNXR95049.
- L-alanine-D-glutamate-meso-2,6-diaminoheptanedioate [periplasm] + ATP [cytoplasm] + H2O [cytoplasm] -> H+ [cytoplasm] + ADP [cytoplasm] + Phosphate [cytoplasm] + L-alanine-D-glutamate-meso-2,6-diaminoheptanedioate [cytoplasm]. Tripeptide (LalaDgluMdap) transport via ABC system (periplasm), encoded by (G_CUJ28348__46__1 and G_CUJ28324__46__1) or G_CUJ63871__46__1 or (G_CUJ28290__46__1 and G_CUI65595__46__1 and G_CUJ21002__46__1). MetaNetX MNXR94970.
- H+ [periplasm] + N-Acetyl-D-glucosamine(anhydrous)N-Acetylmuramic acid [periplasm] -> H+ [cytoplasm] + N-Acetyl-D-glucosamine(anhydrous)N-Acetylmuramic acid [cytoplasm]. GlcNAc-anhMurNAc transport in via proton symport (periplasm), encoded by G_CUJ61276__46__1. MetaNetX MNXR95555.
- H2O + N-Acetyl-D-glucosamine(anhydrous)N-Acetylmuramyl-tetrapeptide -> N-Acetyl-D-glucosamine(anhydrous)N-Acetylmuramyl-tripeptide + D-Alanine in the periplasm. N-Acetyl-D-glucosamine(anhydrous)N-Acetylmuramyl-tetrapeptide L,D-carboxypeptidase (periplasmic), encoded by G_CUI34900__46__1. MetaNetX MNXR95547.
- H+ [periplasm] + N-Acetyl-D-glucosamine(anhydrous)N-Acetylmuramyl-tripeptide [periplasm] -> H+ [cytoplasm] + N-Acetyl-D-glucosamine(anhydrous)N-Acetylmuramyl-tripeptide [cytoplasm]. GlcNAc-anhMurNAc tripeptide transport in via proton symport (periplasm), encoded by G_CUJ61276__46__1. MetaNetX MNXR95545.
- H2O + N-Acetyl-D-glucosamine(anhydrous)N-Acetylmuramyl-tripeptide -> L-alanine-D-glutamate-meso-2,6-diaminoheptanedioate + N-Acetyl-D-glucosamine(anhydrous)N-Acetylmuramic acid in the periplasm. N-Acetyl-D-glucosamine(anhydrous)N-Acetylmuramyl-tripeptide amidase (periplasm), encoded by G_CUI48459__46__1 or G_CUI35947__46__1 or G_CUJ36197__46__1. MetaNetX MNXR95543.
- H2O + Two disacharide linked murein units, tetrapeptide corsslinked tetrapeptide (A2pm->D-ala) (middle of chain) -> Two linked disacharide tetrapeptide murein units (uncrosslinked, middle of chain) in the periplasm. Murein D,D-endopeptidase (murein4px4p) (periplasm), encoded by G_CUI34900__46__1 or G_CUI70367__46__1 or G_CUJ43626__46__1 or G_CUJ57687__46__1. MetaNetX MNXR143210.
- Two linked disacharide tetrapeptide murein units (uncrosslinked, middle of chain) -> 2 N-Acetyl-D-glucosamine(anhydrous)N-Acetylmuramyl-tetrapeptide in the periplasm. Murein lytic transglycosylase (murein4p4p) (periplasm), encoded by G_CUJ56430__46__1 or G_CUI75160__46__1 or G_CUI31190__46__1 or G_CUJ72932__46__1. MetaNetX MNXR143245.
- Two disacharide linked murein units, tripeptide crosslinked tetrapeptide (A2pm->D-ala) (middle of chain) + H2O -> Two linked disacharide tetrapeptide and tripeptide murein units (uncrosslinked, middle of chain) in the periplasm. Murein D,D-endopeptidase (murein3px4p) (periplasm), encoded by G_CUI34900__46__1 or G_CUI70367__46__1 or G_CUJ43626__46__1 or G_CUJ57687__46__1. MetaNetX MNXR101435.
- Two linked disacharide tetrapeptide and tripeptide murein units (uncrosslinked, middle of chain) -> N-Acetyl-D-glucosamine(anhydrous)N-Acetylmuramyl-tetrapeptide + N-Acetyl-D-glucosamine(anhydrous)N-Acetylmuramyl-tripeptide in the periplasm. Murein lytic transglycosylase (murein4p3p) (periplasm), encoded by G_CUJ56430__46__1 or G_CUI75160__46__1 or G_CUI31190__46__1 or G_CUJ72932__46__1. MetaNetX MNXR143246.
- H2O + Two disacharide linked murein units, tripeptide crosslinked tripeptide (A2pm->A2pm) (middle of chain) -> Two linked disacharide tripeptide murein units (uncrosslinked, middle of chain) in the periplasm. Murein L,D-endopeptidase (murein3px3p) (periplasm), encoded by G_CUI70367__46__1 or G_CUI34900__46__1. MetaNetX MNXR143242.
- Two linked disacharide tripeptide murein units (uncrosslinked, middle of chain) -> 2 N-Acetyl-D-glucosamine(anhydrous)N-Acetylmuramyl-tripeptide in the periplasm. Murein lytic transglycosylase (murein3p3p) (periplasm), encoded by G_CUJ56430__46__1 or G_CUI75160__46__1 or G_CUI31190__46__1 or G_CUJ72932__46__1. MetaNetX MNXR143247.

Genes: G_CUI72447__46__1, G_CUJ28348__46__1, G_CUJ28324__46__1, G_CUJ63871__46__1, G_CUJ28290__46__1, G_CUI65595__46__1, G_CUJ21002__46__1, G_CUJ61276__46__1, G_CUI48459__46__1, G_CUI35947__46__1, G_CUJ36197__46__1, G_CUI34900__46__1, G_CUJ70510__46__1, G_CUJ56430__46__1, G_CUI75160__46__1, G_CUI31190__46__1, G_CUJ72932__46__1, G_CUI70367__46__1, G_CUJ43626__46__1, G_CUJ53918__46__1, G_CUJ57687__46__1, G_CUJ58456__46__1, G_CUI91700__46__1, G_CUI62528__46__1, G_CUJ57700__46__1